Tyrosine metabolism in an organism or community that the file does not name
Subsystem of gapfilled_cpd11461_c0 (C-CoMP-STC/GEM-mit1002), a genome-scale metabolic model of an organism or community that the file does not name. It holds 4 reactions and 2 genes.
The model file names no subsystems; reactions are grouped by the subsystem or pathway that their identifiers have in BiGG, VMH, KEGG or MetaCyc, so a group may be only a fragment of its pathway.

1. Homogentisate:oxygen 1,2-oxidoreductase (decyclizing) (rxn01825_c0), EC 1.13.11.5
   O2 + Homogentisate → H+ + 4-Maleylacetoacetate  (cytosol)
   Genes: 1491

2. 4-Maleylacetoacetate cis-trans-isomerase (rxn02276_c0), EC 5.2.1.2
   4-Maleylacetoacetate ⇌ Fumarylacetoacetate  (cytosol)

3. 4-fumarylacetoacetate fumarylhydrolase (rxn00993_c0), EC 3.7.1.2
   H+ + Fumarate + Acetoacetate ⇌ H2O + Fumarylacetoacetate  (cytosol)
   Genes: 1117

4. 4-hydroxyphenylpyruvate carboxy-lyase (rxn02396_c0), EC 4.1.1.80
   H+ + p-hydroxyphenylpyruvate → CO2 + 4-Hydroxyphenylacetaldehyde  (cytosol)